Cysteine and methionine metabolism - Mycobacterium sp. EPa45
KEGG pathway mye00270
Organism: Mycobacterium sp. EPa45 (Prokaryotes > Bacteria > Actinomycetota > Mycobacterium)
Projected from a reference pathway through KEGG orthologs, so not all of it need apply to this organism.
Class: Metabolism > Amino acid metabolism

Cysteine biosynthesis, serine => cysteine (module M00021, complete in this genome)
1. L-Serine <=> O-Acetyl-L-serine. L-Serine + Acetyl-CoA <=> O-Acetyl-L-serine + CoA (R00586, EC 2.3.1.30). Catalysed by serine O-acetyltransferase: AB431_27900.
2. O-Acetyl-L-serine + Hydrogen sulfide => L-Cysteine. O-Acetyl-L-serine + Hydrogen sulfide <=> L-Cysteine + Acetate (R00897, EC 2.5.1.47). Catalysed by cysteine synthase: AB431_27120, AB431_27895, AB431_07185.

Cysteine biosynthesis, homocysteine + serine => cysteine (module M00338, complete in this genome)
1. L-Serine + L-Homocysteine => L-Cystathionine. L-Serine + L-Homocysteine <=> L-Cystathionine + H2O (R01290, EC 4.2.1.22). Catalysed by cystathionine beta-synthase: AB431_06250.
2. L-Cystathionine <=> L-Cysteine. L-Cystathionine + H2O <=> L-Cysteine + Ammonia + 2-Oxobutanoate (R01001, EC 4.4.1.1). Catalysed by cystathionine gamma-lyase: AB431_10495.

Methionine biosynthesis, aspartate => homoserine => methionine (module M00017, partly present)
1. L-Aspartate => 4-Phospho-L-aspartate. ATP + L-Aspartate <=> ADP + 4-Phospho-L-aspartate (R00480, EC 2.7.2.4). Catalysed by aspartate kinase: AB431_27390.
2. 4-Phospho-L-aspartate => L-Aspartate 4-semialdehyde. L-Aspartate 4-semialdehyde + Orthophosphate + NADP+ <=> 4-Phospho-L-aspartate + NADPH + H+ (R02291, EC 1.2.1.11). Catalysed by aspartate-semialdehyde dehydrogenase: AB431_27385.
3. L-Aspartate 4-semialdehyde <=> L-Homoserine. L-Homoserine + NAD+ <=> L-Aspartate 4-semialdehyde + NADH + H+ (R01773, EC 1.1.1.3). Catalysed by homoserine dehydrogenase: AB431_22295. Alternatively: L-Homoserine + NADP+ <=> L-Aspartate 4-semialdehyde + NADPH + H+ (R01775, EC 1.1.1.3). Catalysed by homoserine dehydrogenase: AB431_22295.
4. L-Homoserine <=> O-Succinyl-L-homoserine. Succinyl-CoA + L-Homoserine <=> CoA + O-Succinyl-L-homoserine (R01777, EC 2.3.1.46). Catalysed by homoserine O-acetyltransferase/O-succinyltransferase: AB431_07250.
5. O-Succinyl-L-homoserine => L-Cystathionine. O-Succinyl-L-homoserine + L-Cysteine <=> L-Cystathionine + Succinate (R03260, EC 2.5.1.48). Catalysed by cystathionine gamma-synthase: AB431_06265.
6. From the product of step 3: L-Homoserine => O-Phospho-L-homoserine. ATP + L-Homoserine <=> ADP + O-Phospho-L-homoserine (R01771, EC 2.7.1.39). Catalysed by homoserine kinase: AB431_22285.
7. O-Phospho-L-homoserine => L-Cystathionine. Reaction R13363. No gene is listed for this step.
8. L-Cystathionine => L-Homocysteine. Reaction R01286. No gene is listed for this step.
9. L-Homocysteine => L-Methionine. 5-Methyltetrahydrofolate + L-Homocysteine <=> Tetrahydrofolate + L-Methionine (R00946, EC 2.1.1.13). Catalysed by 5-methyltetrahydrofolate--homocysteine methyltransferase: AB431_18380.

Methionine degradation (module M00035, partly present)
1. L-Methionine => S-Adenosyl-L-methionine. Orthophosphate + Diphosphate + S-Adenosyl-L-methionine <=> ATP + L-Methionine + H2O (R00177, EC 2.5.1.6). Catalysed by S-adenosylmethionine synthetase: AB431_13240.
2. S-Adenosyl-L-methionine => S-Adenosyl-L-homocysteine. Reaction R04858. No gene is listed for this step.
3. S-Adenosyl-L-homocysteine => L-Homocysteine. S-Adenosyl-L-homocysteine + H2O <=> Adenosine + L-Homocysteine (R00192, EC 3.13.2.1). Catalysed by adenosylhomocysteinase: AB431_07930.
4. L-Serine + L-Homocysteine => L-Cystathionine. Reaction R01290 (AB431_06250), as in step 1 of module M00338.

Further reactions
5'-Methylthioadenosine => S-Methyl-5-thio-D-ribose 1-phosphate. 5'-Methylthioadenosine + Orthophosphate <=> Adenine + S-Methyl-5-thio-D-ribose 1-phosphate (R01402, EC 2.4.2.28). Catalysed by 5'-methylthioadenosine phosphorylase: AB431_04070; purine-nucleoside/S-methyl-5'-thioadenosine phosphorylase / adenosine deaminase: AB431_18595.
Methanethiol => L-Methionine. O-Acetyl-L-homoserine + Methanethiol <=> L-Methionine + Acetate (R00651, EC 2.5.1.49). Catalysed by O-acetylhomoserine (thiol)-lyase: AB431_07255.
L-Homoserine => O-Acetyl-L-homoserine. Acetyl-CoA + L-Homoserine <=> CoA + O-Acetyl-L-homoserine (R01776, EC 2.3.1.31). Catalysed by homoserine O-acetyltransferase/O-succinyltransferase: AB431_07250.
O-Acetyl-L-homoserine => L-Homocysteine. O-Acetyl-L-homoserine + Hydrogen sulfide <=> L-Homocysteine + Acetate (R01287, EC 2.5.1.49). Catalysed by O-acetylhomoserine (thiol)-lyase: AB431_07255.
O-Acetyl-L-homoserine => L-Homocysteine. O-Acetyl-L-homoserine + Thiosulfate + Thioredoxin + H+ <=> L-Homocysteine + Sulfite + Thioredoxin disulfide + Acetate (R02026). Catalysed by cystathionine gamma-synthase: AB431_06265; O-acetylhomoserine (thiol)-lyase: AB431_07255.
O-Acetyl-L-homoserine => L-Cystathionine. O-Acetyl-L-homoserine + L-Cysteine <=> L-Cystathionine + Acetate (R03217, EC 2.5.1.48). Catalysed by cystathionine gamma-synthase: AB431_06265.
O-Succinyl-L-homoserine => 2-Oxobutanoate. O-Succinyl-L-homoserine + H2O <=> 2-Oxobutanoate + Succinate + Ammonia (R00999, EC 2.5.1.48). Catalysed by cystathionine gamma-synthase: AB431_06265.
2-Oxobutanoate <=> (S)-2-Aminobutanoate. (S)-2-Aminobutanoate + 2-Oxoglutarate <=> 2-Oxobutanoate + L-Glutamate (R10991, EC 2.6.1.42). Catalysed by branched-chain amino acid aminotransferase: AB431_04525, AB431_18880.
(S)-2-Aminobutanoate => gamma-L-Glutamyl-L-2-aminobutyrate. ATP + L-Glutamate + (S)-2-Aminobutanoate <=> ADP + Orthophosphate + gamma-L-Glutamyl-L-2-aminobutyrate (R10993, EC 6.3.2.2). Catalysed by glutamate---cysteine ligase: AB431_27340.
O-Succinyl-L-homoserine => L-Homocysteine. O-Succinyl-L-homoserine + Hydrogen sulfide <=> L-Homocysteine + Succinate (R01288, EC 2.5.1.48, 2.5.1.-). Catalysed by cystathionine gamma-synthase: AB431_06265; O-succinylhomoserine sulfhydrylase: AB431_03060.
L-Cysteine <=> Pyruvate. L-Cysteine + H2O <=> Hydrogen sulfide + Pyruvate + Ammonia (R00782, EC 4.4.1.1). Catalysed by cystathionine gamma-lyase: AB431_10495.
Mercaptopyruvate => 3-Mercaptolactate. 3-Mercaptolactate + NAD+ <=> Mercaptopyruvate + NADH + H+ (R03104, EC 1.1.1.27). Catalysed by L-lactate dehydrogenase: AB431_01540.
Mercaptopyruvate => Pyruvate. Mercaptopyruvate + Thioredoxin <=> Hydrogen sulfide + Pyruvate + Thioredoxin disulfide (R03105, EC 2.8.1.2). Catalysed by thiosulfate/3-mercaptopyruvate sulfurtransferase: AB431_15305, AB431_25285, AB431_07695.
L-Cystine => Thiocysteine. L-Cystine + H2O <=> Pyruvate + Ammonia + Thiocysteine (R02408, EC 4.4.1.1). Catalysed by cystathionine gamma-lyase: AB431_10495.
O-Phospho-L-serine <=> 3-Phosphonooxypyruvate. O-Phospho-L-serine + 2-Oxoglutarate <=> 3-Phosphonooxypyruvate + L-Glutamate (R04173, EC 2.6.1.52). Catalysed by phosphoserine aminotransferase: AB431_24595.
3-Phosphonooxypyruvate <=> 3-Phospho-D-glycerate. 3-Phospho-D-glycerate + NAD+ <=> 3-Phosphonooxypyruvate + NADH + H+ (R01513, EC 1.1.1.95). Catalysed by D-3-phosphoglycerate dehydrogenase / 2-oxoglutarate reductase: AB431_14490, AB431_10415.
O-Phospho-L-serine => L-Cysteine. O-Phospho-L-serine + Hydrogen sulfide <=> L-Cysteine + Orthophosphate (R07274, EC 2.5.1.47). Catalysed by cysteine synthase: AB431_27120, AB431_27895, AB431_07185.

Modules complete in this genome
Cysteine biosynthesis, serine => cysteine (M00021)
Cysteine biosynthesis, homocysteine + serine => cysteine (M00338)
